Transport in Bacillus subtilis subsp. subtilis str. 168
Subsystem of NtH1_transposed_filled_constrained (YahyaFarooqi/AntiGEM), a genome-scale metabolic model of Bacillus subtilis subsp. subtilis str. 168. It holds 11 reactions and 19 genes.
The model file names no subsystems; reactions are grouped by the subsystem or pathway that their identifiers have in BiGG, VMH, KEGG or MetaCyc, so a group may be only a fragment of its pathway.

1. L arginine phosphate transport inout via proton symport (ARGPt6)
   L Arginine phosphate [extracellular space] + H+ [extracellular space] ⇌ L Arginine phosphate [cytosol] + H+ [cytosol]

2. Calcium transport inout via proton antiporter (CAt4)
   Calcium [cytosol] + H+ [extracellular space] ⇌ Calcium [extracellular space] + H+ [cytosol]
   Genes: chaA

3. Ferric iron uptake, plasma membrane (FE3t)
   Iron (Fe3+) [extracellular space] → Iron (Fe3+) [cytosol]
   Genes: efeU and efeM and efeB

4. Na+/glutamate symport (GLUt4)
   L-Glutamate [extracellular space] + Sodium [extracellular space] → L-Glutamate [cytosol] + Sodium [cytosol]
   Genes: tcyP or gltT

5. L glutamate transport via proton symport  reversible (GLUt2r)
   L-Glutamate [extracellular space] + H+ [extracellular space] → L-Glutamate [cytosol] + H+ [cytosol]
   Genes: gltT or gltP

6. Potassium transport via uniport (facilitated diffusion) (Kt1)
   Potassium [extracellular space] ⇌ Potassium [cytosol]
   Genes: kbfO

7. Sulfate transport in via proton symport (SO4t2)
   H+ [extracellular space] + Sulfate [extracellular space] → H+ [cytosol] + Sulfate [cytosol]
   Genes: ybaR or cysP or yvdB

8. L tryptophan reversible transport via proton symport (TRPt2r)
   H+ [extracellular space] + L-Tryptophan [extracellular space] → H+ [cytosol] + L-Tryptophan [cytosol]
   Genes: trpP

9. D-glucose transport via PEP:Pyr PTS (GLCpts)
   D-Glucose [extracellular space] + Phosphoenolpyruvate [cytosol] → D-Glucose 6-phosphate [cytosol] + Pyruvate [cytosol]
   Genes: ptsG and ptsH and ptsI

10. Citrate transport in via Mg complex (CITt10)
   Citrate [extracellular space] + H+ [extracellular space] + Magnesium [extracellular space] → Citrate [cytosol] + H+ [cytosol] + Magnesium [cytosol]
   Genes: citM

11. Magnesium transport in/out via permease (no H+) (MGt5)
   Magnesium [cytosol] ⇌ Magnesium [extracellular space]
   Genes: mgtE or yfjQ or yqxL